incomplete reductive TCA cycle in an organism or community that the file does not name
Subsystem of HS (PaulineGHG/aucomana), a genome-scale metabolic model of an organism or community that the file does not name. It holds 5 reactions and 15 genes.

1. fumarate hydratase (FUMHYDR-RXN)
   (S)-malate <-> H2O + fumarate  (cytosol)
   Genes: (EcHS_A4363) or (EcHS_A1686) or (EcHS_A1687)

2. fumarate reductase, D subunit (R601-RXN)
   a menaquinol + fumarate <-> a menaquinone + succinate  (cytosol)
   Genes: (EcHS_A4396) or (EcHS_A4398) or (EcHS_A4397) or (EcHS_A4395)

3. succinate-CoA ligase (SUCCCOASYN-RXN)
   succinate + CoA + ATP <-> succinyl-CoA + ADP + phosphate  (cytosol)
   Genes: (EcHS_A0776) or (EcHS_A0775)

4. malate dehydrogenase (oxaloacetate-decarboxylating) (MALATE-DEH-RXN)
   (S)-malate + NAD+ <-> oxaloacetate + NADH + H+  (cytosol)
   Genes: (EcHS_A3425) or (EcHS_A1564) or (EcHS_A2349) or (EcHS_A0856) or (EcHS_A3779)

5. pyruvate oxidoreductase (PYRUFLAVREDUCT-RXN)
   CoA + pyruvate + 2 an oxidized ferredoxin [iron-sulfur] cluster <-> CO2 + 2 a reduced ferredoxin [iron-sulfur] cluster + H+ + acetyl-CoA  (cytosol)
   Genes: EcHS_A1102